A KEGG organism pathway
Organism: Lactiplantibacillus plantarum subsp. plantarum P-8 (Prokaryotes > Bacteria > Bacilli > Lactiplantibacillus)
Projected from a reference pathway through KEGG orthologs, so not all of it need apply to this organism.

Reaction sequence 1
1. Dimethylallyl diphosphate + Isopentenyl diphosphate => Geranyl diphosphate. Dimethylallyl diphosphate + Isopentenyl diphosphate <=> Diphosphate + Geranyl diphosphate (R01658, EC 2.5.1.1). Catalysed by geranylgeranyl diphosphate synthase, type II: LBP_cg1219.
2. Geranyl diphosphate + Isopentenyl diphosphate => trans,trans-Farnesyl diphosphate. Geranyl diphosphate + Isopentenyl diphosphate <=> Diphosphate + trans,trans-Farnesyl diphosphate (R02003, EC 2.5.1.10). Catalysed by geranylgeranyl diphosphate synthase, type II: LBP_cg1219.
3. trans,trans-Farnesyl diphosphate + Isopentenyl diphosphate => Geranylgeranyl diphosphate. trans,trans-Farnesyl diphosphate + Isopentenyl diphosphate <=> Diphosphate + Geranylgeranyl diphosphate (R02061, EC 2.5.1.29). Catalysed by geranylgeranyl diphosphate synthase, type II: LBP_cg1219.

Reaction sequence 2 (genes listed for only part of it)
1. Acetyl-CoA <=> Acetoacetyl-CoA. Reaction R00238. No gene is listed for this step.
2. Acetoacetyl-CoA + Acetyl-CoA => (S)-3-Hydroxy-3-methylglutaryl-CoA. (S)-3-Hydroxy-3-methylglutaryl-CoA + CoA <=> Acetyl-CoA + H2O + Acetoacetyl-CoA (R01978, EC 2.3.3.10). Catalysed by hydroxymethylglutaryl-CoA synthase: LBP_cg1624.
3. (S)-3-Hydroxy-3-methylglutaryl-CoA => (R)-Mevalonate. Reaction R02082. No gene is listed for this step.
4. (R)-Mevalonate => (R)-5-Phosphomevalonate. ATP + (R)-Mevalonate <=> ADP + (R)-5-Phosphomevalonate (R02245, EC 2.7.1.36). Catalysed by mevalonate kinase: LBP_cg1337.
5. (R)-5-Phosphomevalonate => (R)-5-Diphosphomevalonate. ATP + (R)-5-Phosphomevalonate <=> ADP + (R)-5-Diphosphomevalonate (R03245, EC 2.7.4.2). Catalysed by phosphomevalonate kinase: LBP_cg1335.
6. (R)-5-Diphosphomevalonate => Isopentenyl diphosphate. ATP + (R)-5-Diphosphomevalonate <=> ADP + Orthophosphate + Isopentenyl diphosphate + CO2 (R01121, EC 4.1.1.33). Catalysed by diphosphomevalonate decarboxylase: LBP_cg1336.
7. Isopentenyl diphosphate <=> Dimethylallyl diphosphate (R01123, EC 5.3.3.2). Catalysed by isopentenyl-diphosphate Delta-isomerase: LBP_cg1334.

Further reactions
  (S)-3-Hydroxy-3-methylglutaryl-CoA <=> (R)-Mevalonate. (R)-Mevalonate + CoA + 2 NAD+ <=> (S)-3-Hydroxy-3-methylglutaryl-CoA + 2 NADH + 2 H+ (R02081, EC 1.1.1.88). Catalysed by hydroxymethylglutaryl-CoA reductase: LBP_cg0355.
  D-Glyceraldehyde 3-phosphate + Pyruvate <=> 1-Deoxy-D-xylulose 5-phosphate. Pyruvate + D-Glyceraldehyde 3-phosphate <=> 1-Deoxy-D-xylulose 5-phosphate + CO2 (R05636, EC 2.2.1.7). Catalysed by 1-deoxy-D-xylulose-5-phosphate synthase: LBP_cg2142.
  4-(Cytidine 5'-diphospho)-2-C-methyl-D-erythritol => 2-Phospho-4-(cytidine 5'-diphospho)-2-C-methyl-D-erythritol. 4-(Cytidine 5'-diphospho)-2-C-methyl-D-erythritol + ATP <=> 2-Phospho-4-(cytidine 5'-diphospho)-2-C-methyl-D-erythritol + ADP (R05634, EC 2.7.1.148). Catalysed by 4-diphosphocytidyl-2-C-methyl-D-erythritol kinase: LBP_cg0371.
  trans,trans-Farnesyl diphosphate => di-trans,poly-cis-Undecaprenyl diphosphate. trans,trans-Farnesyl diphosphate + 8 Isopentenyl diphosphate <=> di-trans,poly-cis-Undecaprenyl diphosphate + 8 Diphosphate (R06447, EC 2.5.1.31). Catalysed by undecaprenyl diphosphate synthase: LBP_cg1610.

Name of this pathway: Terpenoid backbone biosynthesis - Lactiplantibacillus plantarum subsp. plantarum P-8
KEGG pathway lpr00900
Class: Metabolism > Metabolism of terpenoids and polyketides

Modules complete in this genome
  C10-C20 isoprenoid biosynthesis, bacteria (M00364)
